Cardiolipin Biosynthesis CL(i-13:0/14:0/21:0/22:0) (SMP0231417, PW233160)

Organism: Homo sapiens
Category: Metabolite Pathway / Metabolic

Summary
Cardiolipin (CL) is an important component of the inner mitochondrial membrane where it constitutes about 20% of the total lipid composition. It is essential for the optimal function of numerous enzymes that are involved in mitochondrial energy metabolism (Wikipedia). Cardiolipin biosynthesis occurs mainly in the mitochondria, but there also exists an alternative synthesis route for CDP-diacylglycerol that takes place in the endoplasmic reticulum. This second route may supplement this pathway. All membrane-localized enzymes are coloured dark green in the image. First, dihydroxyacetone phosphate (or glycerone phosphate) from glycolysis is used by the cytosolic enzyme glycerol-3-phosphate dehydrogenase [NAD(+)] to synthesize sn-glycerol 3-phosphate. Second, the mitochondrial outer membrane enzyme glycerol-3-phosphate acyltransferase esterifies an acyl-group to the sn-1 position of sn-glycerol 3-phosphate to form 1-acyl-sn-glycerol 3-phosphate (lysophosphatidic acid or LPA). Third, the enzyme 1-acyl-sn-glycerol-3-phosphate acyltransferase converts LPA into phosphatidic acid (PA or 1,2-diacyl-sn-glycerol 3-phosphate) by esterifying an acyl-group to the sn-2 position of the glycerol backbone. PA is then transferred to the inner mitochondrial membrane to continue cardiolipin synthesis. Fourth, magnesium-dependent phosphatidate cytidylyltransferase catalyzes the conversion of PA into CDP-diacylglycerol. Fifth, CDP-diacylglycerol--glycerol-3-phosphate 3-phosphatidyltransferase synthesizes phosphatidylglycerophosphate (PGP). Sixth, phosphatidylglycerophosphatase and protein-tyrosine phosphatase dephosphorylates PGP to form phosphatidylglycerol (PG). Last, cardiolipin synthase catalyzes the synthesis of cardiolipin by transferring a phosphatidyl group from a second CDP-diacylglycerol to PG. It requires a divalent metal cation cofactor.

Reactions among these elements
1. Dihydroxyacetone phosphate + NADH => Glycerol 3-phosphate + NAD; catalyst: Glycerol-3-phosphate dehydrogenase [NAD(+)], cytoplasmic (GPD1)
2. Isotridecanoyl-CoA + Glycerol 3-phosphate => Coenzyme A + LysoPA(i-13:0/0:0); catalyst: Glycerol-3-phosphate acyltransferase (GPAM)

Proteins
Glycerol-3-phosphate dehydrogenase [NAD(+)], cytoplasmic (GPD1, P21695); 1-Acyl-sn-glycerol-3-phosphate acyltransferase epsilon (AGPAT5, Q9NUQ2); Phosphatidate cytidylyltransferase 2 (CDS2, O95674); CDP-diacylglycerol--glycerol-3-phosphate 3-phosphatidyltransferase, mitochondrial (PGS1, Q32NB8); Phosphatidylglycerophosphatase and protein-tyrosine phosphatase 1 (PTPMT1, Q8WUK0); Cardiolipin synthase (CRLS1, Q9UJA2); Glycerol-3-phosphate acyltransferase

Genes in the diagram
GPAM

Metabolites
Coenzyme A; Cytidine monophosphate; Cytidine triphosphate; Dihydroxyacetone phosphate; Glycerol 3-phosphate; Hydrogen Ion; Isotridecanoyl-CoA; LysoPA(i-13:0/0:0); NAD; NADH; PG(16:0/16:0); Phosphate; Pyrophosphate; Tetradecanoyl-CoA ; Water

References
PMID 16678169, PMID 21173190, PMID 22409430, PMID 16460752, PMID 24549054, PMID 7772607, PMID 14702039, PMID 17974005